L-lysine biosynthesis VI in an organism or community that the file does not name
Subsystem of Generated by homology with MetaCyc database (JunGeng/Microbiota-D3), a genome-scale metabolic model of an organism or community that the file does not name. It holds 7 reactions and 7 genes.

1. 4-hydroxy-tetrahydrodipicolinate synthase (DIHYDRODIPICSYN-RXN), EC 4.3.3.7
   L-aspartate 4-semialdehyde + pyruvate => (2S,4S)-4-hydroxy-2,3,4,5-tetrahydrodipicolinate + H+ + H2O  (system)
   Genes: WP_041688721.1
   Evidence: PMID 20503968

2. 4-hydroxy-tetrahydrodipicolinate reductase (RXN-14014), EC 1.17.1.8
   (2S,4S)-4-hydroxy-2,3,4,5-tetrahydrodipicolinate + NADH-P-OR-NOP + H+ => (S)-2,3,4,5-tetrahydrodipicolinate + NAD(P)+ + H2O  (system)
   Genes: WP_041688219.1
   Evidence: PMID 4378965

3. L,L-diaminopimelate aminotransferase (RXN-7737), EC 2.6.1.83
   2-oxoglutarate + L,L-diaminopimelate <=> (S)-2,3,4,5-tetrahydrodipicolinate + L-glutamate + H+ + H2O  (system)
   Genes: WP_012738921.1

4. diaminopimelate epimerase (DIAMINOPIMEPIM-RXN), EC 5.1.1.7
   L,L-diaminopimelate <=> meso-diaminopimelate  (system)
   Genes: WP_041687923.1

5. diaminopimelate decarboxylase (DIAMINOPIMDECARB-RXN), EC 4.1.1.20
   meso-diaminopimelate + H+ => CO2 + L-lysine  (system)
   Genes: WP_012739187.1

6. aspartate kinase;aspartokinase (ASPARTATEKIN-RXN), EC 2.7.2.4
   ATP + L-aspartate => ADP + L-aspartyl-4-phosphate  (system)
   Genes: WP_012738644.1

7. aspartate semialdehyde dehydrogenase;aspartate-beta-semialdehyde dehydrogenase;aspartate-semialdehyde dehydrogenase (ASPARTATE-SEMIALDEHYDE-DEHYDROGENASE-RXN), EC 1.2.1.11
   L-aspartate 4-semialdehyde + NADP+ + phosphate <=> L-aspartyl-4-phosphate + NADPH + H+  (system)
   Genes: WP_012739480.1